Galactolipids metabolism in Synechocystis sp. PCC 6803
Subsystem of iTM686_biofuels.sbml3 (SystemsBioinformatics/cbmpy), a genome-scale metabolic model of Synechocystis sp. PCC 6803. It holds 27 reactions and 1 gene.

1. Phosphatidate phosphatase (n-C18_2) (PAPA182(9_12)), EC 3.1.3.4
   H2O + 1,2-dioctadec-9-12-dienoyl-sn-glycerol 3-phosphate → Phosphate + 1,2-Diacyl-sn-glycerol (dioctadec-9-12-dienoyl, n-C18_2)  (cytosol)

2. UDPgalactose_1,2-diacylglycerol 3-beta-D-galactosyltransferase (n-C18_2) (MGDG182(9_12)), EC 2.4.1.6
   UDPgalactose + 1,2-Diacyl-sn-glycerol (dioctadec-9-12-dienoyl, n-C18_2) → H+ + UDP + 1,2-Diacyl-3-beta-D-galactosyl-sn-glycerol (n-C18_2)  (cytosol)
   Genes: slr1508

3. digalactosyldiacylglycerol synthase (n-C18_2) (DGDG182(9_12)), EC 2.4.1.241
   UDPgalactose + 1,2-Diacyl-3-beta-D-galactosyl-sn-glycerol (n-C18_2) → UDP + Digalactosyl-diacylglycerol(n-C18_2)  (cytosol)
   Genes: slr1508

4. Phosphatidate phosphatase (n-C18_4) (PAPA184(6_9_12_15)), EC 3.1.3.4
   H2O + 1,2-dioctadec-6-9-12-15-tetraenoyl-sn-glycerol 3-phosphate → Phosphate + 1,2-Diacyl-sn-glycerol (dioctadec-6-9-12-15-tetraenoyl, n-C18_4)  (cytosol)

5. UDPgalactose_1,2-diacylglycerol 3-beta-D-galactosyltransferase (n-C18_4) (MGDG184(6_9_12_15)), EC 2.4.1.6
   UDPgalactose + 1,2-Diacyl-sn-glycerol (dioctadec-6-9-12-15-tetraenoyl, n-C18_4) → H+ + UDP + 1,2-Diacyl-3-beta-D-galactosyl-sn-glycerol (n-C18_4)  (cytosol)
   Genes: slr1508

6. digalactosyldiacylglycerol synthase (n-C18_4) (DGDG184(6_9_12_15)), EC 2.4.1.241
   UDPgalactose + 1,2-Diacyl-3-beta-D-galactosyl-sn-glycerol (n-C18_4) → UDP + Digalactosyl-diacylglycerol(n-C18_4)  (cytosol)
   Genes: slr1508

7. Phosphatidate phosphatase (n-C18_0) (PAPA180), EC 3.1.3.4
   H2O + 1,2-dioctadecanoyl-sn-glycerol 3-phosphate → Phosphate + 1,2-Diacyl-sn-glycerol (dioctadecanoyl, n-C18_0)  (cytosol)

8. UDPgalactose_1,2-diacylglycerol 3-beta-D-galactosyltransferase (n-C18_0) (MGDG180), EC 2.4.1.6
   UDPgalactose + 1,2-Diacyl-sn-glycerol (dioctadecanoyl, n-C18_0) → H+ + UDP + 1,2-Diacyl-3-beta-D-galactosyl-sn-glycerol (n-C18_0)  (cytosol)
   Genes: slr1508

9. digalactosyldiacylglycerol synthase (n-C18_0) (DGDG180), EC 2.4.1.241
   UDPgalactose + 1,2-Diacyl-3-beta-D-galactosyl-sn-glycerol (n-C18_0) → UDP + Digalactosyl-diacylglycerol(n-C18_0)  (cytosol)
   Genes: slr1508

10. Phosphatidate phosphatase (n-C16_1) (PAPA161), EC 3.1.3.4
   H2O + 1,2-dihexadec-9-enoyl-sn-glycerol 3-phosphate → Phosphate + 1,2-Diacyl-sn-glycerol (dihexadec-9-enoyl, n-C16_1)  (cytosol)

11. UDPgalactose_1,2-diacylglycerol 3-beta-D-galactosyltransferase (n-C16_1) (MGDG161), EC 2.4.1.6
   UDPgalactose + 1,2-Diacyl-sn-glycerol (dihexadec-9-enoyl, n-C16_1) → H+ + UDP + 1,2-Diacyl-3-beta-D-galactosyl-sn-glycerol (n-C16_1)  (cytosol)
   Genes: slr1508

12. digalactosyldiacylglycerol synthase (n-C16_1) (DGDG161), EC 2.4.1.241
   UDPgalactose + 1,2-Diacyl-3-beta-D-galactosyl-sn-glycerol (n-C16_1) → UDP + Digalactosyl-diacylglycerol(n-C16_1)  (cytosol)
   Genes: slr1508

13. Phosphatidate phosphatase (n-C16_0) (PAPA160), EC 3.1.3.4
   H2O + 1,2-dihexadecanoyl-sn-glycerol 3-phosphate → Phosphate + 1,2-Diacyl-sn-glycerol (dihexadecanoyl, n-C16_0)  (cytosol)

14. UDPgalactose_1,2-diacylglycerol 3-beta-D-galactosyltransferase (n-C16_0) (MGDG160), EC 2.4.1.6
   UDPgalactose + 1,2-Diacyl-sn-glycerol (dihexadecanoyl, n-C16_0) → H+ + 1,2-Diacyl-3-beta-D-galactosyl-sn-glycerol (n-C16) + UDP  (cytosol)
   Genes: slr1508

15. digalactosyldiacylglycerol synthase (n-C16_0) (DGDG160), EC 2.4.1.241
   UDPgalactose + 1,2-Diacyl-3-beta-D-galactosyl-sn-glycerol (n-C16) → Digalactosyl-diacylglycerol(n-C16) + UDP  (cytosol)
   Genes: slr1508

16. Phosphatidate phosphatase (n-C18_3) (PAPA183(9_12_15)), EC 3.1.3.4
   H2O + 1,2-dioctadec-9-12-15-trienoyl-sn-glycerol 3-phosphate → Phosphate + 1,2-Diacyl-sn-glycerol (dioctadec-9-12-15-trienoyl, n-C18_3)  (cytosol)

17. UDPgalactose_1,2-diacylglycerol 3-beta-D-galactosyltransferase (n-C18_3) (MGDG183(9_12_15)), EC 2.4.1.6
   UDPgalactose + 1,2-Diacyl-sn-glycerol (dioctadec-9-12-15-trienoyl, n-C18_3) → H+ + UDP + 1,2-Diacyl-3-beta-D-galactosyl-sn-glycerol (n-C18_3)  (cytosol)
   Genes: slr1508

18. digalactosyldiacylglycerol synthase (n-C18_3) (DGDG183(9_12_15)), EC 2.4.1.241
   UDPgalactose + 1,2-Diacyl-3-beta-D-galactosyl-sn-glycerol (n-C18_3) → UDP + Digalactosyl-diacylglycerol(n-C18_3)  (cytosol)
   Genes: slr1508

19. Phosphatidate phosphatase (n-C18_3) (PAPA183(6_9_12)), EC 3.1.3.4
   H2O + 1,2-dioctadec-6-9-12-trienoyl-sn-glycerol 3-phosphate → Phosphate + 1,2-Diacyl-sn-glycerol (dioctadec-6-9-12-trienoyl, n-C18_3)  (cytosol)

20. UDPgalactose_1,2-diacylglycerol 3-beta-D-galactosyltransferase (n-C18_3) (MGDG183(6_9_12)), EC 2.4.1.6
   UDPgalactose + 1,2-Diacyl-sn-glycerol (dioctadec-6-9-12-trienoyl, n-C18_3) → H+ + UDP + 1,2-Diacyl-3-beta-D-galactosyl-sn-glycerol (n-C18_3)  (cytosol)
   Genes: slr1508

21. digalactosyldiacylglycerol synthase (n-C18_3) (DGDG183(6_9_12)), EC 2.4.1.241
   UDPgalactose + 1,2-Diacyl-3-beta-D-galactosyl-sn-glycerol (n-C18_3) → UDP + Digalactosyl-diacylglycerol(n-C18_3)  (cytosol)
   Genes: slr1508

22. Phosphatidate phosphatase (n-C18_1) (PAPA181(9)), EC 3.1.3.4
   H2O + 1,2-dioctadec-9-enoyl-sn-glycerol 3-phosphate → Phosphate + 1,2-Diacyl-sn-glycerol (dioctadec-9-enoyl, n-C18_1)  (cytosol)

23. UDPgalactose_1,2-diacylglycerol 3-beta-D-galactosyltransferase (n-C18_1) (MGDG181(9)), EC 2.4.1.6
   UDPgalactose + 1,2-Diacyl-sn-glycerol (dioctadec-9-enoyl, n-C18_1) → H+ + UDP + 1,2-Diacyl-3-beta-D-galactosyl-sn-glycerol (n-C18_1)  (cytosol)
   Genes: slr1508

24. digalactosyldiacylglycerol synthase (n-C18_1) (DGDG181(9)), EC 2.4.1.241
   UDPgalactose + 1,2-Diacyl-3-beta-D-galactosyl-sn-glycerol (n-C18_1) → UDP + Digalactosyl-diacylglycerol(n-C18_1)  (cytosol)
   Genes: slr1508

25. Phosphatidate phosphatase (n-C18_1) (PAPA181), EC 3.1.3.4
   H2O + 1,2-dioctadec-11-enoyl-sn-glycerol 3-phosphate → Phosphate + 1,2-Diacyl-sn-glycerol (dioctadec-11-enoyl, n-C18_1)  (cytosol)

26. UDPgalactose_1,2-diacylglycerol 3-beta-D-galactosyltransferase (n-C18_1) (MGDG181), EC 2.4.1.6
   UDPgalactose + 1,2-Diacyl-sn-glycerol (dioctadec-11-enoyl, n-C18_1) → H+ + UDP + 1,2-Diacyl-3-beta-D-galactosyl-sn-glycerol (n-C18_1)  (cytosol)
   Genes: slr1508

27. digalactosyldiacylglycerol synthase (n-C18_1) (DGDG181), EC 2.4.1.241
   UDPgalactose + 1,2-Diacyl-3-beta-D-galactosyl-sn-glycerol (n-C18_1) → UDP + Digalactosyl-diacylglycerol(n-C18_1)  (cytosol)
   Genes: slr1508